Cardiolipin Biosynthesis CL(18:1(9Z)/20:3(11Z,14Z,17Z)/18:2(9Z,12Z)/20:2(11Z,14Z)) (SMP0654224)

Organism: Rattus norvegicus
Category: Metabolite Pathway / Metabolic
Propagated by homology from SMP021541

Description:
Cardiolipin (CL) is an important component of the inner mitochondrial membrane where it constitutes about 20% of the total lipid composition. It is essential for the optimal function of numerous enzymes that are involved in mitochondrial energy metabolism (Wikipedia). Cardiolipin biosynthesis occurs mainly in the mitochondria, but there also exists an alternative synthesis route for CDP-diacylglycerol that takes place in the endoplasmic reticulum. This second route may supplement this pathway. All membrane-localized enzymes are coloured dark green in the image. First, dihydroxyacetone phosphate (or glycerone phosphate) from glycolysis is used by the cytosolic enzyme glycerol-3-phosphate dehydrogenase [NAD(+)] to synthesize sn-glycerol 3-phosphate. Second, the mitochondrial outer membrane enzyme glycerol-3-phosphate acyltransferase esterifies an acyl-group to the sn-1 position of sn-glycerol 3-phosphate to form 1-acyl-sn-glycerol 3-phosphate (lysophosphatidic acid or LPA). Third, the enzyme 1-acyl-sn-glycerol-3-phosphate acyltransferase converts LPA into phosphatidic acid (PA or 1,2-diacyl-sn-glycerol 3-phosphate) by esterifying an acyl-group to the sn-2 position of the glycerol backbone. PA is then transferred to the inner mitochondrial membrane to continue cardiolipin synthesis. Fourth, magnesium-dependent phosphatidate cytidylyltransferase catalyzes the conversion of PA into CDP-diacylglycerol. Fifth, CDP-diacylglycerol--glycerol-3-phosphate 3-phosphatidyltransferase synthesizes phosphatidylglycerophosphate (PGP). Sixth, phosphatidylglycerophosphatase and protein-tyrosine phosphatase dephosphorylates PGP to form phosphatidylglycerol (PG). Last, cardiolipin synthase catalyzes the synthesis of cardiolipin by transferring a phosphatidyl group from a second CDP-diacylglycerol to PG. It requires a divalent metal cation cofactor.

References:
PMID 15057822, PMID 22673903, PMID 15489334, PMID 15632090